Degradation of flavonoids - Pseudonocardia sp. EC080625-04
KEGG pathway psee00946
Organism: Pseudonocardia sp. EC080625-04 (Prokaryotes > Bacteria > Actinomycetota > Pseudonocardia)
Genes are placed on KEGG's reference pathway by orthology. The organism may not use every step.
Class: Metabolism > Biosynthesis of other secondary metabolites

Reactions
  Daidzin => Daidzein. Daidzin + H2O <=> Daidzein + beta-D-Glucose (R13051, EC 3.2.1.21). Catalysed by beta-glucosidase: FRP1_06390.
  Genistin => Genistein. Genistin + H2O <=> Genistein + beta-D-Glucose (R13052, EC 3.2.1.21). Catalysed by beta-glucosidase: FRP1_06390.
  Isoquercitrin => Quercetin. Isoquercitrin + H2O <=> Quercetin + beta-D-Glucose (R13065, EC 3.2.1.21). Catalysed by beta-glucosidase: FRP1_06390.
  Naringenin 7-O-beta-D-glucoside => Naringenin. Naringenin 7-O-beta-D-glucoside + H2O <=> Naringenin + beta-D-Glucose (R13081, EC 3.2.1.21). Catalysed by beta-glucosidase: FRP1_06390.
